A KEGG organism pathway
Organism: Montipora capricornis (leaf plate montipora) (Eukaryotes > Animals > other Eumetazoa > Cnidarians)
Projected from a reference pathway through KEGG orthologs, so not all of it need apply to this organism.
Only part of this genome's gene assignments is listed here.

[Reaction sequence 1]
1. beta-D-Glucose 6-phosphate => D-Glucono-1,5-lactone 6-phosphate. beta-D-Glucose 6-phosphate + NADP+ <=> D-Glucono-1,5-lactone 6-phosphate + NADPH + H+ (R02736, EC 1.1.1.363, 1.1.1.49). Catalysed by glucose-6-phosphate 1-dehydrogenase: 138058020; hexose-6-phosphate dehydrogenase: 138018969. Alternatively: beta-D-Glucose 6-phosphate + NAD+ <=> D-Glucono-1,5-lactone 6-phosphate + NADH + H+ (R10907, EC 1.1.1.363). Catalysed by glucose-6-phosphate 1-dehydrogenase: 138058020.
2. D-Glucono-1,5-lactone 6-phosphate => 6-Phospho-D-gluconate. D-Glucono-1,5-lactone 6-phosphate + H2O <=> 6-Phospho-D-gluconate (R02035, EC 3.1.1.31). Catalysed by 6-phosphogluconolactonase: 138018823; hexose-6-phosphate dehydrogenase: 138018969.
3. 6-Phospho-D-gluconate => D-Ribulose 5-phosphate. 6-Phospho-D-gluconate + NADP+ <=> D-Ribulose 5-phosphate + CO2 + NADPH + H+ (R01528, EC 1.1.1.44). Catalysed by 6-phosphogluconate dehydrogenase: 138052159. Alternatively: 6-Phospho-D-gluconate + NAD+ <=> D-Ribulose 5-phosphate + CO2 + NADH + H+ (R10221, EC 1.1.1.343). Catalysed by 6-phosphogluconate dehydrogenase: 138052159.
4. D-Ribulose 5-phosphate <=> D-Xylulose 5-phosphate (R01529, EC 5.1.3.1). Catalysed by ribulose-phosphate 3-epimerase: 138038649.
5. From the product of step 3: D-Ribulose 5-phosphate <=> D-Ribose 5-phosphate. D-Ribose 5-phosphate <=> D-Ribulose 5-phosphate (R01056, EC 5.3.1.6). Catalysed by ribose 5-phosphate isomerase A: 138043449.
6. D-Ribose 5-phosphate + D-Xylulose 5-phosphate <=> Sedoheptulose 7-phosphate + D-Glyceraldehyde 3-phosphate. Sedoheptulose 7-phosphate + D-Glyceraldehyde 3-phosphate <=> D-Ribose 5-phosphate + D-Xylulose 5-phosphate (R01641, EC 2.2.1.1). Catalysed by transketolase: 138056804.
7. Sedoheptulose 7-phosphate + D-Glyceraldehyde 3-phosphate <=> D-Erythrose 4-phosphate + D-Fructose 6-phosphate (R08575, EC 2.2.1.2). Catalysed by transaldolase: 138042913.
8. D-Erythrose 4-phosphate + D-Xylulose 5-phosphate <=> D-Fructose 6-phosphate + D-Glyceraldehyde 3-phosphate. D-Fructose 6-phosphate + D-Glyceraldehyde 3-phosphate <=> D-Erythrose 4-phosphate + D-Xylulose 5-phosphate (R01067, EC 2.2.1.1). Catalysed by transketolase: 138056804.
9. D-Fructose 6-phosphate <=> alpha-D-Glucose 6-phosphate. alpha-D-Glucose 6-phosphate <=> D-Fructose 6-phosphate (R13199, EC 5.3.1.9). Catalysed by glucose-6-phosphate isomerase: 138018534.
10. alpha-D-Glucose 6-phosphate <=> beta-D-Glucose 6-phosphate (R02739, EC 5.3.1.9). Catalysed by glucose-6-phosphate isomerase: 138018534.

[Reaction sequence 2]
1. alpha-D-Glucose => alpha-D-Glucose 6-phosphate. ATP + alpha-D-Glucose <=> ADP + alpha-D-Glucose 6-phosphate (R01786, EC 2.7.1.1). Catalysed by hexokinase: 138044115. Alternatively: alpha-D-Glucose + ADP <=> alpha-D-Glucose 6-phosphate + AMP (R09085, EC 2.7.1.147). Catalysed by ADP-dependent glucokinase: 138059209, 138060373.
2. alpha-D-Glucose 6-phosphate <=> D-Fructose 6-phosphate. Reaction R13199 (138018534), as in step 9 of reaction sequence 1.
3. D-Fructose 6-phosphate => D-Fructose 1,6-bisphosphate. ATP + D-Fructose 6-phosphate <=> ADP + D-Fructose 1,6-bisphosphate (R00756, EC 2.7.1.11). Catalysed by 6-phosphofructokinase 1: 138032544.
4. D-Fructose 1,6-bisphosphate <=> Glycerone phosphate + D-Glyceraldehyde 3-phosphate (R01068, EC 4.1.2.13). Catalysed by fructose-bisphosphate aldolase, class I: 138045941.
5. Glycerone phosphate <=> D-Glyceraldehyde 3-phosphate. D-Glyceraldehyde 3-phosphate <=> Glycerone phosphate (R01015, EC 5.3.1.1). Catalysed by triosephosphate isomerase (TIM): 138052061.
6. D-Glyceraldehyde 3-phosphate <=> 3-Phospho-D-glyceroyl phosphate. D-Glyceraldehyde 3-phosphate + Orthophosphate + NAD+ <=> 3-Phospho-D-glyceroyl phosphate + NADH + H+ (R01061, EC 1.2.1.12). Catalysed by glyceraldehyde 3-phosphate dehydrogenase (phosphorylating): 138051327.
7. 3-Phospho-D-glyceroyl phosphate <=> 3-Phospho-D-glycerate. ATP + 3-Phospho-D-glycerate <=> ADP + 3-Phospho-D-glyceroyl phosphate (R01512, EC 2.7.2.3). Catalysed by phosphoglycerate kinase: 138024784.
8. 3-Phospho-D-glycerate <=> 2-Phospho-D-glycerate. 2-Phospho-D-glycerate <=> 3-Phospho-D-glycerate (R01518, EC 5.4.2.12). Catalysed by 2,3-bisphosphoglycerate-independent phosphoglycerate mutase: 138044035.
9. 2-Phospho-D-glycerate <=> Phosphoenolpyruvate. 2-Phospho-D-glycerate <=> Phosphoenolpyruvate + H2O (R00658, EC 4.2.1.11). Catalysed by enolase 1/2/3: 138051500; enolase 4: 138043649.
10. Phosphoenolpyruvate => Pyruvate. ATP + Pyruvate <=> ADP + Phosphoenolpyruvate (R00200, EC 2.7.1.40). Catalysed by pyruvate kinase: 138041936.

[Reaction sequence 3]
1. 2-Oxoglutarate + Enzyme N6-(lipoyl)lysine => [Dihydrolipoyllysine-residue succinyltransferase] S-succinyldihydrolipoyllysine. 2-Oxoglutarate + Thiamin diphosphate <=> 3-Carboxy-1-hydroxypropyl-ThPP + CO2 (R00621, EC 1.2.4.2). Catalysed by 2-oxoglutarate dehydrogenase E1 component: 138033636. Then: 3-Carboxy-1-hydroxypropyl-ThPP + Enzyme N6-(lipoyl)lysine <=> [Dihydrolipoyllysine-residue succinyltransferase] S-succinyldihydrolipoyllysine + Thiamin diphosphate (R03316, EC 1.2.4.2). Catalysed by 2-oxoglutarate dehydrogenase E1 component: 138033636. Alternatively: 2-Oxoglutarate + Enzyme N6-(lipoyl)lysine <=> [Dihydrolipoyllysine-residue succinyltransferase] S-succinyldihydrolipoyllysine + CO2 (R01700, EC 1.2.4.2). Catalysed by 2-oxoglutarate dehydrogenase E1 component: 138033636.
2. [Dihydrolipoyllysine-residue succinyltransferase] S-succinyldihydrolipoyllysine => Succinyl-CoA + Enzyme N6-(dihydrolipoyl)lysine. Succinyl-CoA + Enzyme N6-(dihydrolipoyl)lysine <=> CoA + [Dihydrolipoyllysine-residue succinyltransferase] S-succinyldihydrolipoyllysine (R02570, EC 2.3.1.61). Catalysed by 2-oxoglutarate dehydrogenase E2 component (dihydrolipoamide succinyltransferase): 138026494.
3. Enzyme N6-(dihydrolipoyl)lysine => Enzyme N6-(lipoyl)lysine. Enzyme N6-(dihydrolipoyl)lysine + NAD+ <=> Enzyme N6-(lipoyl)lysine + NADH + H+ (R07618, EC 1.8.1.4). Catalysed by dihydrolipoyl dehydrogenase: 138014980.
4. Succinyl-CoA <=> Succinate. GTP + Succinate + CoA <=> GDP + Orthophosphate + Succinyl-CoA (R00432, EC 6.2.1.4). Catalysed by succinyl-CoA synthetase alpha subunit: 138041000; succinyl-CoA synthetase beta subunit: 138028291, 138056977. Alternatively: ITP + Succinate + CoA <=> IDP + Orthophosphate + Succinyl-CoA (R00727, EC 6.2.1.4). Catalysed by succinyl-CoA synthetase alpha subunit: 138041000; succinyl-CoA synthetase beta subunit: 138028291, 138056977.
5. Succinate <=> Fumarate. Quinone + Succinate <=> Hydroquinone + Fumarate (R02164, EC 1.3.5.1). Catalysed by succinate dehydrogenase (ubiquinone) flavoprotein subunit: 138033622; succinate dehydrogenase (ubiquinone) iron-sulfur subunit: 138051275; succinate dehydrogenase (ubiquinone) cytochrome b560 subunit: 138028329; succinate dehydrogenase (ubiquinone) membrane anchor subunit: 138030297.
6. Fumarate <=> (S)-Malate. (S)-Malate <=> Fumarate + H2O (R01082, EC 4.2.1.2). Catalysed by fumarate hydratase, class II: 138027963.
7. (S)-Malate <=> Oxaloacetate. (S)-Malate + NAD+ <=> Oxaloacetate + NADH + H+ (R00342, EC 1.1.1.37). Catalysed by malate dehydrogenase: 138026729; malate dehydrogenase: 138045101.

[Reaction sequence 4]
1. 3-Phospho-D-glycerate => 3-Phosphonooxypyruvate. 3-Phospho-D-glycerate + NAD+ <=> 3-Phosphonooxypyruvate + NADH + H+ (R01513, EC 1.1.1.95). Catalysed by D-3-phosphoglycerate dehydrogenase / 2-oxoglutarate reductase: 138014676, 138041037.
2. 3-Phosphonooxypyruvate => O-Phospho-L-serine. O-Phospho-L-serine + 2-Oxoglutarate <=> 3-Phosphonooxypyruvate + L-Glutamate (R04173, EC 2.6.1.52). Catalysed by phosphoserine aminotransferase: 138042560.
3. O-Phospho-L-serine => L-Serine. O-Phospho-L-serine + H2O <=> L-Serine + Orthophosphate (R00582, EC 3.1.3.3). Catalysed by phosphoserine phosphatase: 138045056.

[Reaction sequence 5 (genes listed for only part of it)]
1. Oxaloacetate + Acetyl-CoA <=> Citrate. Citrate + CoA <=> Acetyl-CoA + H2O + Oxaloacetate (R00351, EC 2.3.3.1). Catalysed by citrate synthase: 138041796.
2. Citrate => Isocitrate. Reaction R01325 then R01900 or R01324.
3. Isocitrate => 2-Oxoglutarate. Isocitrate + NADP+ <=> Oxalosuccinate + NADPH + H+ (R01899, EC 1.1.1.42). Catalysed by isocitrate dehydrogenase: 138039080. Then: Oxalosuccinate <=> 2-Oxoglutarate + CO2 (R00268, EC 1.1.1.42). Catalysed by isocitrate dehydrogenase: 138039080. Alternatively: Isocitrate + NADP+ <=> 2-Oxoglutarate + CO2 + NADPH + H+ (R00267, EC 1.1.1.42). Catalysed by isocitrate dehydrogenase: 138039080. Alternatively: Isocitrate + NAD+ <=> 2-Oxoglutarate + CO2 + NADH + H+ (R00709, EC 1.1.1.41). Catalysed by isocitrate dehydrogenase (NAD+): 138015214, 138043716.

[Reaction sequence 6]
1. Propanoyl-CoA => (S)-Methylmalonyl-CoA. ATP + Propanoyl-CoA + HCO3- <=> ADP + Orthophosphate + (S)-Methylmalonyl-CoA (R01859, EC 6.4.1.3). Catalysed by propionyl-CoA carboxylase alpha subunit: 138029403; propionyl-CoA carboxylase beta subunit: 138028211.
2. (S)-Methylmalonyl-CoA => (R)-Methylmalonyl-CoA. (R)-Methylmalonyl-CoA <=> (S)-Methylmalonyl-CoA (R02765, EC 5.1.99.1). Catalysed by methylmalonyl-CoA/ethylmalonyl-CoA epimerase: 138049990.
3. (R)-Methylmalonyl-CoA <=> Succinyl-CoA (R00833, EC 5.4.99.2). Catalysed by methylmalonyl-CoA mutase: 138038838.

[Reaction sequence 7 (genes listed for only part of it)]
1. CO2 + D-Ribulose 1,5-bisphosphate => 3-Phospho-D-glycerate. Reaction R00024.
2. 3-Phospho-D-glycerate <=> 3-Phospho-D-glyceroyl phosphate. Reaction R01512 (138024784), as in step 7 of reaction sequence 2.
3. 3-Phospho-D-glyceroyl phosphate <=> D-Glyceraldehyde 3-phosphate. Reaction R01061 (138051327), as in step 6 of reaction sequence 2.
4. D-Glyceraldehyde 3-phosphate <=> Glycerone phosphate. Reaction R01015 (138052061), as in step 5 of reaction sequence 2.
5. D-Glyceraldehyde 3-phosphate + Glycerone phosphate <=> D-Fructose 1,6-bisphosphate. Reaction R01068 (138045941), as in step 4 of reaction sequence 2.
6. D-Fructose 1,6-bisphosphate => D-Fructose 6-phosphate. D-Fructose 1,6-bisphosphate + H2O <=> D-Fructose 6-phosphate + Orthophosphate (R00762, EC 3.1.3.11). Catalysed by fructose-1,6-bisphosphatase I: 138039259.
7. D-Fructose 6-phosphate + D-Glyceraldehyde 3-phosphate <=> D-Erythrose 4-phosphate + D-Xylulose 5-phosphate. Reaction R01067 (138056804), as in step 8 of reaction sequence 1.
8. D-Erythrose 4-phosphate + Glycerone phosphate => Sedoheptulose 1,7-bisphosphate. Sedoheptulose 1,7-bisphosphate <=> Glycerone phosphate + D-Erythrose 4-phosphate (R01829, EC 4.1.2.13). Catalysed by fructose-bisphosphate aldolase, class I: 138045941.
9. From the product of step 7: D-Erythrose 4-phosphate + D-Fructose 6-phosphate <=> Sedoheptulose 7-phosphate + D-Glyceraldehyde 3-phosphate. Reaction R08575 (138042913), as in step 7 of reaction sequence 1.
10. From the product of step 8: Sedoheptulose 1,7-bisphosphate => Sedoheptulose 7-phosphate. Reaction R01845.
11. Sedoheptulose 7-phosphate + D-Glyceraldehyde 3-phosphate <=> D-Ribose 5-phosphate + D-Xylulose 5-phosphate. Reaction R01641 (138056804), as in step 6 of reaction sequence 1.
12. D-Ribose 5-phosphate <=> D-Ribulose 5-phosphate. Reaction R01056 (138043449), as in step 5 of reaction sequence 1.
13. From the product of step 11: D-Xylulose 5-phosphate <=> D-Ribulose 5-phosphate. Reaction R01529 (138038649), as in step 4 of reaction sequence 1.
14. D-Ribulose 5-phosphate => D-Ribulose 1,5-bisphosphate. Reaction R01523.

[Reaction sequence 8 (genes listed for only part of it)]
1. D-Ribulose 1,5-bisphosphate => 2-Phosphoglycolate + 3-Phospho-D-glycerate. Reaction R03140.
2. 2-Phosphoglycolate => Glycolate. 2-Phosphoglycolate + H2O <=> Glycolate + Orthophosphate (R01334, EC 3.1.3.18). Catalysed by phosphoglycolate phosphatase: 138028499.
3. Glycolate + Oxygen <=> Glyoxylate + Hydrogen peroxide (R00475, EC 1.1.3.15). Catalysed by (S)-2-hydroxy-acid oxidase: 138043119.
4. Hydrogen peroxide => Oxygen. Reaction R00009.
5. From the product of step 3: Glyoxylate + L-Glutamate => 2-Oxoglutarate + Glycine. Glycine + 2-Oxoglutarate <=> Glyoxylate + L-Glutamate (R00372, EC 2.6.1.44). Catalysed by alanine-glyoxylate transaminase / (R)-3-amino-2-methylpropionate-pyruvate transaminase: 138059025; alanine-glyoxylate transaminase / serine-glyoxylate transaminase / serine-pyruvate transaminase: 138052784.
  Alternative to step 5: Glyoxylate => Glycine. L-Alanine + Glyoxylate <=> Pyruvate + Glycine (R00369, EC 2.6.1.44). Catalysed by alanine-glyoxylate transaminase / (R)-3-amino-2-methylpropionate-pyruvate transaminase: 138059025; alanine-glyoxylate transaminase / serine-glyoxylate transaminase / serine-pyruvate transaminase: 138052784.
6. Glycine => L-Serine. 5,10-Methylenetetrahydrofolate + Glycine + H2O <=> Tetrahydrofolate + L-Serine (R00945, EC 2.1.2.1). Catalysed by glycine hydroxymethyltransferase: 138041892, 138059141.
7. L-Serine + Glyoxylate <=> Hydroxypyruvate + Glycine (R00588, EC 2.6.1.45). Catalysed by alanine-glyoxylate transaminase / serine-glyoxylate transaminase / serine-pyruvate transaminase: 138052784.
8. Hydroxypyruvate => D-Glycerate. Reaction R01388 or R01392.
9. D-Glycerate => 3-Phospho-D-glycerate. Reaction R01514.
10. From the product of step 7: Glycine => Ammonia. Glycine + Tetrahydrofolate + NAD+ <=> 5,10-Methylenetetrahydrofolate + Ammonia + CO2 + NADH + H+ (R01221, EC 1.4.1.27). Catalysed by glycine cleavage system P protein (glycine dehydrogenase): 138022854, 138024999; dihydrolipoyl dehydrogenase: 138014980; glycine cleavage system H protein: 138019204.

[Reaction sequence 9 (genes listed for only part of it)]
1. Propanoyl-CoA => Propenoyl-CoA. Electron-transferring flavoprotein + Propanoyl-CoA <=> Reduced electron-transferring flavoprotein + Propenoyl-CoA (R04432, EC 1.3.8.1). Catalysed by butyryl-CoA dehydrogenase: 138047415. Alternatively: Propanoyl-CoA + Oxygen <=> Propenoyl-CoA + Hydrogen peroxide (R12356, EC 1.3.3.6). Catalysed by acyl-CoA oxidase: 138033772, 138039077, 138047066.
2. Propenoyl-CoA => 3-Hydroxypropionyl-CoA. 3-Hydroxypropionyl-CoA <=> Propenoyl-CoA + H2O (R03045, EC 4.2.1.17). Catalysed by enoyl-CoA hydratase: 138059307.
3. 3-Hydroxypropionyl-CoA => 3-Hydroxypropanoate. 3-Hydroxypropanoate + CoA <=> 3-Hydroxypropionyl-CoA + H2O (R03158, EC 3.1.2.4). Catalysed by 3-hydroxyisobutyryl-CoA hydrolase: 138039315.
4. 3-Hydroxypropanoate => 3-Oxopropanoate. Reaction R01608.
5. 3-Oxopropanoate => Acetyl-CoA. 3-Oxopropanoate + CoA + NAD+ <=> Acetyl-CoA + CO2 + NADH + H+ (R00705, EC 1.2.1.18, 1.2.1.27). Catalysed by malonate-semialdehyde dehydrogenase (acetylating) / methylmalonate-semialdehyde dehydrogenase: 138049643. Alternatively: 3-Oxopropanoate + CoA + NADP+ <=> Acetyl-CoA + CO2 + NADPH + H+ (R00706, EC 1.2.1.18). Catalysed by malonate-semialdehyde dehydrogenase (acetylating) / methylmalonate-semialdehyde dehydrogenase: 138049643.

[Reaction sequence 10 (genes listed for only part of it)]
1. Glycine + Lipoylprotein <=> [Protein]-S8-aminomethyldihydrolipoyllysine + CO2 (R03425, EC 1.4.4.2). Catalysed by glycine cleavage system P protein (glycine dehydrogenase): 138022854, 138024999.
2. [Protein]-S8-aminomethyldihydrolipoyllysine + Tetrahydrofolate => Dihydrolipoylprotein + 5,10-Methylenetetrahydrofolate + Ammonia. Reaction R04125.
3. Dihydrolipoylprotein => Lipoylprotein. Dihydrolipoylprotein + NAD+ <=> Lipoylprotein + NADH + H+ (R03815, EC 1.8.1.4). Catalysed by dihydrolipoyl dehydrogenase: 138014980.
4. From the substrate of step 2: Glycine + Tetrahydrofolate => Ammonia + 5,10-Methylenetetrahydrofolate. Reaction R01221 (138022854, 138024999, 138014980, 138019204), as in step 10 of reaction sequence 8.

[Further reactions]
  Crotonoyl-CoA <=> (S)-3-Hydroxybutanoyl-CoA. (S)-3-Hydroxybutanoyl-CoA <=> Crotonoyl-CoA + H2O (R03026, EC 4.2.1.17). Catalysed by enoyl-CoA hydratase: 138059307.
  Acetoacetyl-CoA <=> Acetyl-CoA. 2 Acetyl-CoA <=> CoA + Acetoacetyl-CoA (R00238, EC 2.3.1.9). Catalysed by acetyl-CoA C-acetyltransferase: 138052542, 138052652.
  (2S)-Ethylmalonyl-CoA <=> (2R)-Ethylmalonyl-CoA (R09979, EC 5.1.99.1). Catalysed by methylmalonyl-CoA/ethylmalonyl-CoA epimerase: 138049990.
  Pyruvate => Oxaloacetate. ATP + Pyruvate + HCO3- <=> ADP + Orthophosphate + Oxaloacetate (R00344, EC 6.4.1.1). Catalysed by pyruvate carboxylase: 138026388.
  D-Glycerate => 2-Phospho-D-glycerate. D-Glycerate + ATP <=> 2-Phospho-D-glycerate + ADP (R08572, EC 2.7.1.165). Catalysed by glycerate 2-kinase: 138015059.
  Oxaloacetate <=> L-Aspartate. L-Aspartate + 2-Oxoglutarate <=> Oxaloacetate + L-Glutamate (R00355, EC 2.6.1.1). Catalysed by aspartate aminotransferase, cytoplasmic: 138043400; aspartate aminotransferase, mitochondrial: 138021504.
  Acetate => Acetyl-CoA. ATP + Acetate + CoA <=> AMP + Diphosphate + Acetyl-CoA (R00235, EC 6.2.1.1). Catalysed by acetyl-CoA synthetase: 138026878, 138045201.
  Glycerone => Glycerone phosphate. ATP + Glycerone <=> ADP + Glycerone phosphate (R01011, EC 2.7.1.29). Catalysed by triose/dihydroxyacetone kinase / FAD-AMP lyase (cyclizing): 138026694.
  (S)-Malate <=> Pyruvate + CO2. (S)-Malate + NADP+ <=> Pyruvate + CO2 + NADPH + H+ (R00216, EC 1.1.1.40). Catalysed by malate dehydrogenase (oxaloacetate-decarboxylating)(NADP+): 138052540.
  O-Acetyl-L-serine + Hydrogen sulfide => L-Cysteine. O-Acetyl-L-serine + Hydrogen sulfide <=> L-Cysteine + Acetate (R00897, EC 2.5.1.47). Catalysed by cysteine synthase: 138049906.
  2-Oxoglutarate <=> L-Glutamate. L-Glutamate + NADP+ + H2O <=> 2-Oxoglutarate + Ammonia + NADPH + H+ (R00248, EC 1.4.1.3). Catalysed by glutamate dehydrogenase (NAD(P)+): 138042858.
  (S)-Malate <=> Acetyl-CoA + Glyoxylate. (S)-Malate + CoA <=> Acetyl-CoA + H2O + Glyoxylate (R00472, EC 2.3.3.9). Catalysed by malate synthase: 138047482.
  Pyruvate => Acetyl-CoA. Pyruvate + CoA + NAD+ <=> Acetyl-CoA + CO2 + NADH + H+ (R00209, EC 1.2.1.104). Catalysed by pyruvate dehydrogenase E1 component subunit alpha: 138052889; pyruvate dehydrogenase E1 component subunit beta: 138043847; dihydrolipoyl dehydrogenase: 138014980; pyruvate dehydrogenase E2 component (dihydrolipoyllysine-residue acetyltransferase): 138032680.
  Butanoyl-CoA => Crotonoyl-CoA. Butanoyl-CoA + FAD <=> FADH2 + Crotonoyl-CoA (R01175, EC 1.3.3.6, 1.3.8.1). Catalysed by acyl-CoA oxidase: 138033772, 138039077, 138047066; butyryl-CoA dehydrogenase: 138047415.
  2-Oxoglutarate => Succinyl-CoA. 2-Oxoglutarate + CoA + NAD+ <=> Succinyl-CoA + CO2 + NADH + H+ (R08549, EC 1.2.1.105). Catalysed by 2-oxoglutarate dehydrogenase E1 component: 138033636; dihydrolipoyl dehydrogenase: 138014980; 2-oxoglutarate dehydrogenase E2 component (dihydrolipoamide succinyltransferase): 138026494.
  alpha-D-Glucose 6-phosphate <=> beta-D-Fructose 6-phosphate (R02740, EC 5.3.1.9). Catalysed by glucose-6-phosphate isomerase: 138018534.
  L-Serine => Ammonia + Pyruvate. L-Serine <=> Pyruvate + Ammonia (R00220, EC 4.3.1.17, 4.3.1.19). Catalysed by threonine dehydratase: 138023021; L-serine/L-threonine ammonia-lyase: 138046988.
  Ammonia => Carbamoyl phosphate. 2 ATP + Ammonia + CO2 + H2O <=> 2 ADP + Orthophosphate + Carbamoyl phosphate (R00149, EC 6.3.4.16). Catalysed by carbamoyl-phosphate synthase (ammonia): 138049324.
  D-Gluconic acid => 6-Phospho-D-gluconate. ATP + D-Gluconic acid <=> ADP + 6-Phospho-D-gluconate (R01737, EC 2.7.1.12). Catalysed by gluconokinase: 138038791.
  Formaldehyde => Formate. S-Formylglutathione + H2O <=> Formate + Glutathione (R00527, EC 3.1.2.12). Catalysed by S-formylglutathione hydrolase: 138029879.
  Formaldehyde => Formate. S-(Hydroxymethyl)glutathione + NAD+ <=> S-Formylglutathione + NADH + H+ (R06983, EC 1.1.1.284). Catalysed by S-(hydroxymethyl)glutathione dehydrogenase / alcohol dehydrogenase: 138033829.
  D-Glucono-1,5-lactone => D-Gluconic acid. D-Glucono-1,5-lactone + H2O <=> D-Gluconic acid (R01519, EC 3.1.1.17). Catalysed by gluconolactonase: 138049199.

This pathway is Carbon metabolism - Montipora capricornis (leaf plate montipora).
KEGG pathway mcaz01200
Class: Pathway map

[Modules complete in this genome]
  Serine biosynthesis, glycerate-3P => serine (M00020)
  Citrate cycle, first carbon oxidation, oxaloacetate => 2-oxoglutarate (M00010)
  Citrate cycle, second carbon oxidation, 2-oxoglutarate => oxaloacetate (M00011)
  Glycolysis, core module involving three-carbon compounds (M00002)
  Pentose phosphate pathway (Pentose phosphate cycle) (M00004)
  Pentose phosphate pathway, oxidative phase, glucose-6P => ribulose-5P (M00006)
  Glycolysis (Embden-Meyerhof pathway), glucose => pyruvate (M00001)
  Pentose phosphate pathway, non-oxidative phase, fructose-6P => ribose-5P (M00007)
  Propanoyl-CoA metabolism, propanoyl-CoA => succinyl-CoA (M00741)
  Pyruvate oxidation, pyruvate => acetyl-CoA (M00307)
